One subsystem of output_orthofinder_from_HS (PaulineGHG/aucomana), a genome-scale metabolic model of an organism or community that the file does not name: 6 reactions and 5 genes.

- chorismate + L-glutamine <-> H+ + anthranilate + L-glutamate + pyruvate in the cytosol. anthranilate synthase, encoded by (ECIAI1_1284) or (ECIAI1_1283).
- N-(5-phosphoribosyl)-anthranilate + diphosphate <-> anthranilate + 5-phospho-α-D-ribose 1-diphosphate in the cytosol. anthranilate synthase, component II, encoded by ECIAI1_1283.
- N-(5-phosphoribosyl)-anthranilate -> 1-(2-carboxyphenylamino)-1-deoxy-D-ribulose 5-phosphate in the cytosol. tryptophan biosynthesis protein trpCF, encoded by ECIAI1_1282.
- H+ + 1-(2-carboxyphenylamino)-1-deoxy-D-ribulose 5-phosphate -> (1S,2R)-1-C-(indol-3-yl)glycerol 3-phosphate + CO2 + H2O in the cytosol. tryptophan biosynthesis protein trpCF, encoded by ECIAI1_1282.
- (1S,2R)-1-C-(indol-3-yl)glycerol 3-phosphate <-> indole + D-glyceraldehyde 3-phosphate in the cytosol. tryptophan synthase, encoded by (ECIAI1_1280) or (ECIAI1_1281).
- L-serine + indole -> L-tryptophan + H2O in the cytosol. tryptophan synthase, encoded by (ECIAI1_1280) or (ECIAI1_1281).

Genes: ECIAI1_1284, ECIAI1_1283, ECIAI1_1282, ECIAI1_1280, ECIAI1_1281

Subsystem: L-tryptophan biosynthesis